One subsystem of BA (cumbof/muODE), a genome-scale metabolic model of an organism or community that the file does not name: 8 reactions and 2 genes.

reaction | equation | compartment | EC | gene rule | PMID
acetyl-CoA:oxaloacetate C-acetyltransferase (thioester-hydrolysing) | H2O + Acetyl-CoA + Oxaloacetate → H+ + CoA + Citrate | cytosol | 2.3.3.3, 2.3.3.16, 2.3.3.1 | AP009256_1_474 | -
citrate hydroxymutase | Citrate ⇌ Isocitrate | cytosol | 4.2.1.3 | AP009256_1_1093 | -
isocitrate hydro-lyase (cis-aconitate-forming) | Isocitrate ⇌ H2O + cis-Aconitate | cytosol | 4.2.1.3 | AP009256_1_1093 | -
citrate hydro-lyase (cis-aconitate-forming) | Citrate ⇌ H2O + cis-Aconitate | cytosol | 4.2.1.3 | AP009256_1_1093 | -
isocitrate hydro-lyase (cis-aconitate-forming) | D-threo-Isocitric acid ⇌ H2O + cis-Aconitate | cytosol | 4.2.1.3 | AP009256_1_1093 | -
isocitrate hydro-lyase (cis-aconitate-forming) | D-erythro-Isocitric acid ⇌ H2O + cis-Aconitate | cytosol | 4.2.1.3 | AP009256_1_1093 | -
citrate hydroxymutase | Citrate ⇌ D-threo-Isocitric acid | cytosol | 4.2.1.3 | AP009256_1_1093 | -
citrate hydroxymutase | Citrate ⇌ D-erythro-Isocitric acid | cytosol | 4.2.1.3 | AP009256_1_1093 | -

Subsystem: glyoxylate cycle